One subsystem of AGORA2 Escherichia coli P0301867 13, a genome-scale metabolic model of Escherichia coli P0301867 13, version 2.01: 16 reactions and 15 genes.

reaction | equation | compartment | EC | gene rule | PMID
arabinose-5-phosphate isomerase | D-ribulose 5-phosphate(2-) ⇌ D-Arabinose 5-phosphate | cytosol | 5.3.1.13 | ECP030186713_RS18425 | -
altronate hydrolase | D-Altronate → 2-Dehydro-3-deoxy-D-gluconate + H2O | cytosol | 4.2.1.7 | ECP030186713_RS17870 | -
2-dehydro-3-deoxygluconokinase | 2-Dehydro-3-deoxy-D-gluconate + ATP → 2-Dehydro-3-deoxy-D-gluconate 6-phosphate + ADP + H+ | cytosol | 2.7.1.178, 2.7.1.45 | ECP030186713_RS20175 | -
L-arabinose isomerase | L-arabinose ⇌ L-Ribulose | cytosol | 5.3.1.4 | ECP030186713_RS00660 | -
glucuronate isomerase (D-glucuronate) | D-glucuronate ⇌ D-Fructuronate | cytosol | 5.3.1.12 | ECP030186713_RS17875 | -
Mannonate oxidoreductase | D-Mannonate + NAD+ ⇌ D-Fructuronate + H+ + NADH | cytosol | 1.1.1.57 | ECP030186713_RS25220 or ECP030186713_RS08990 | -
glucuronate isomerase (D-galacturonate) | D-Galacturonate ⇌ D-Tagaturonate | cytosol | 5.3.1.12 | ECP030186713_RS17875 | -
tagaturonate reductase | D-Altronate + NAD+ ⇌ H+ + NADH + D-Tagaturonate | cytosol | 1.1.1.58 | ECP030186713_RS08850 | -
3-keto-L-gulonate 6-phosphate decarboxylase | 3-keto-L-gulonate-6-phosphate + H+ → CO2 + L-Xylulose 5-phosphate | cytosol | 4.1.1.85 | ECP030186713_RS24245 | -
L-ribulose-5-phosphate 3-epimerase | L-Ribulose 5-phosphate ⇌ L-Xylulose 5-phosphate | cytosol | 5.1.3.22, 5.-.-.- | 1125642.3.3836_38.peg | -
D-mannonate hydrolyase | D-Mannonate → 2-Dehydro-3-deoxy-D-gluconate + H2O | cytosol | 4.2.1.8 | ECP030186713_RS25215 | -
L-ribulose-phosphate 4-epimerase | L-Ribulose 5-phosphate ⇌ D-xylulose 5-phosphate(2-) | cytosol | 5.1.3.4 | ECP030186713_RS00655 | -
Rhamnulokinase | ATP + L-xylulose ⇌ ADP + H+ + L-Xylulose 1-phosphate | cytosol | 2.7.1.5 | ECP030186713_RS22345 | -
xylose isomerase | aldehydo-D-xylose ⇌ D-xylulose | cytosol | 5.3.1.5 | ECP030186713_RS20410 | -
3-Dehydro-L-gulonate:NAD+ 2-oxidoreductase | 3-dehydro-L-gulonate + NADP+ ⇌ (4R,5S)-4,5,6-trihydroxy-2,3-dioxohexanoate + H+ + NADPH | cytosol | 1.1.1.130 | ECP030186713_RS20465 | -
2,3 dioxo-L-gulonate reductase | (4R,5S)-4,5,6-trihydroxy-2,3-dioxohexanoate + H+ + NADH → 3-dehydro-L-gulonate + NAD+ | cytosol | 1.1.1.- | ECP030186713_RS20465 | -

Subsystem: Pentose and glucuronate interconversions